AGORA2 Bacillus cereus MC67: genome-scale metabolic model of Bacillus cereus MC67 (version 2.01)
AGORA2 reconstructs the metabolism of human-associated microbes: drafts from KBase/ModelSEED refined with the DEMETER pipeline (Heinken et al. 2023, PMID 36658342).

The model has 1978 reactions, 1793 metabolites and 1773 genes. Metabolites by compartment: cytosol 1615, extracellular space 178.

Subsystems (reactions, genes):
- Glycerophospholipid metabolism: 202, 88
- Exchange/demand reaction: 197, 136
- Transport, extracellular: 184, 240
- Fatty acid synthesis: 128, 44
- Cell wall biosynthesis: 85, 69
- Nucleotide interconversion: 79, 81
- Arginine and proline metabolism: 46, 74
- Valine, leucine, and isoleucine metabolism: 46, 59
- Xenobiotics metabolism: 39, 46
- Methionine and cysteine metabolism: 37, 71
- Glycolysis/gluconeogenesis: 36, 67
- Folate metabolism: 29, 42
- Ubiquinone and other terpenoid-quinone biosynthesis: 27, 15
- Citric acid cycle: 25, 32
- Fatty acid oxidation: 25, 35
- Glycine, serine, alanine, and threonine metabolism: 24, 40
- Reactions with no subsystem: 24, 70
- Pyruvate metabolism: 23, 47
- Starch and sucrose metabolism: 23, 19
- Pyrimidine catabolism: 21, 29
- Miscellaneous: 21, 55
- Pyrimidine synthesis: 21, 21
- Biotin metabolism: 20, 16
- NAD metabolism: 20, 30
- Pentose phosphate pathway: 20, 29
- Histidine metabolism: 19, 34
- Purine catabolism: 19, 35
- Tryptophan metabolism: 19, 45
- Peptide metabolism: 19, 10
- Thiamine metabolism: 19, 28
- Lysine metabolism: 18, 33
- Terpenoid backbone biosynthesis: 18, 17
- Flavonoid, isoflavonoid, and polyphenol metabolism: 17, 23
- Phenylalanine metabolism: 17, 35
- Glutamate metabolism: 16, 27
- Aminosugar metabolism: 16, 26
- Propanoate metabolism: 15, 43
- Fructose and mannose metabolism: 15, 27
- Alanine and aspartate metabolism: 15, 34
- Pentose and glucuronate interconversions: 14, 23
- Glyoxylate and dicarboxylate metabolism: 14, 27
- Vitamin B2 metabolism: 13, 15
- CoA synthesis: 12, 18
- Tyrosine metabolism: 12, 45
- Butanoate metabolism: 12, 22
- Inositol phosphate metabolism: 11, 9
- Vitamin B6 metabolism: 11, 12
- Vitamin B12 metabolism: 11, 8
- Sulfur metabolism: 11, 26
- Purine synthesis: 11, 13
- Urea cycle: 10, 17
- Heme synthesis: 10, 16
- Beta-alanine metabolism: 9, 24
- Drug metabolism: 8, 8
- Glutathione metabolism: 8, 13
- Aminobenzoate degradation: 6, 16
- Nitrogen metabolism: 6, 5
- Nucleotide sugar metabolism: 6, 11
- Ascorbate and aldarate metabolism: 6, 6
- Plant polysaccharide degradation: 5, 4
- Galactose metabolism: 5, 15
- Tetrahydrobiopterin metabolism: 5, 7
- Cholesterol metabolism: 5, 8
- O-glycan degradation: 5, 4
- Unassigned: 5, 12
- Caffeine metabolism: 4, 1
- Nucleotide salvage pathway: 4, 7
- Sphingolipid metabolism: 4, 11
- N-glycan degradation: 4, 4
- Phenylpropanoid biosynthesis: 4, 2
- Bile acid metabolism: 4, 21
- Vitamin A metabolism: 4, 10
- Selenoamino acid metabolism: 4, 20
- Benzoate degradation: 3, 3
- Zeatin biosynthesis: 3, 3
- Fluorobenzoate degradation: 3, 1
- Squalene and cholesterol synthesis: 3, 6
- Methane metabolism: 3, 2
- Geraniol degradation: 3, 9
- Lipopolysaccharide biosynthesis: 3, 4
- Fatty acid biosynthesis: 3, 3
- Others: 3, 4
- ROS detoxification: 3, 19
- D-Arginine and D-ornithine metabolism: 2, 2
- Toluene degradation: 2, 4
- Carbon fixation pathways in prokaryotes: 2, 9
- Steroid metabolism: 2, 4
- Tropane, piperidine and pyridine alkaloid biosynthesis: 2, 2
- Atrazine degradation: 2, 4
- Oxidative phosphorylation: 2, 6
- Polyketide sugar unit biosynthesis: 2, 3
- tRNA Charging: 2, 3
- Taurine and hypotaurine metabolism: 2, 4
- Histone phosphorylation: 2, 6
- Limonene and pinene degradation: 2, 4
- Bile acid synthesis: 2, 9
- Caprolactam degradation: 1, 1
- Glycine, serine and threonine metabolism: 1, 1
- Phosphonate and phosphinate metabolism: 1, 1
- Indole alkaloid biosynthesis: 1, 2
- C5-branched dibasic acid metabolism: 1, 1
- Nicotine degradation: 1, 1
- Arachidonic acid metabolism: 1, 1
- Biosynthesis of siderophore group nonribosomal peptides: 1, 14
- Primary amine metabolism: 1, 3
- Cyanoamino acid metabolism: 1, 4
- Aminophosphonate metabolism: 1, 2
- Lipoate metabolism: 1, 1
- Carbon fixation in photosynthetic organisms: 1, 1
- Isoquinoline alkaloid biosynthesis: 1, 1
- Naphthalene degradation: 1, 2